E. coli iJR904 (bioasp/meneco-pp): genome-scale metabolic model of an organism or community that the file does not name
File 2820.sbml in the GitHub repository bioasp/meneco-pp.

The model has 1903 reactions, 1967 metabolites and 0 genes. Metabolites by compartment: cytosol 951, periplasm 418, boundary 299, extraorganism 299.
The model file names no subsystems; reactions are grouped by the subsystem or pathway that their identifiers have in BiGG, VMH, KEGG or MetaCyc, so a group may be only a fragment of its pathway.

Subsystems (reactions, genes):
- Transport, Inner Membrane: 239, 0
- Transport, Outer Membrane Porin: 211, 0
- Glycerophospholipid metabolism: 170, 0
- Exchange/demand reaction: 150, 0
- Alternate Carbon Metabolism: 149, 0
- Cofactor and Prosthetic Group Biosynthesis: 130, 0
- Cell Envelope Biosynthesis: 106, 0
- Nucleotide Salvage Pathway: 103, 0
- Exchange and demand reactions: 86, 0
- Inorganic Ion Transport and Metabolism: 78, 0
- Lipopolysaccharide Biosynthesis / Recycling: 57, 0
- Arginine and proline metabolism: 38, 0
- Oxidative Phosphorylation: 36, 0
- Transport, Outer Membrane: 34, 0
- Murein Recycling: 31, 0
- Membrane Lipid Metabolism: 28, 0
- Purine and Pyrimidine Biosynthesis: 18, 0
- tRNA charging: 18, 0
- Threonine and Lysine Metabolism: 16, 0
- Glycolysis / Gluconeogenesis: 16, 0
- Nitrogen metabolism: 14, 0
- Tyrosine, Tryptophan, and Phenylalanine Metabolism: 14, 0
- Citric Acid Cycle: 13, 0
- Reactions with no subsystem: 13, 0
- Methionine Metabolism: 12, 0
- Glycine and Serine Metabolism: 12, 0
- Valine, leucine, and isoleucine metabolism: 11, 0
- Alanine and Aspartate Metabolism: 9, 0
- Cysteine Metabolism: 8, 0
- Histidine metabolism: 8, 0
- Murein Biosynthesis: 8, 0
- Methylglyoxal Metabolism: 7, 0
- Pentose phosphate pathway: 7, 0
- Anaplerotic Reactions: 7, 0
- Glutamate metabolism: 6, 0
- Pyruvate metabolism: 5, 0
- Transport: 5, 0
- Transport, periplasmatic: 4, 0
- Folate Metabolism: 4, 0
- Glyoxylate Metabolism: 4, 0
- Alternate Carbon: 2, 0
- Biomass and maintenance functions: 2, 0
- ROS Detoxification: 2, 0
- Respiration: 2, 0
- Glycine, serine and threonine metabolism: 1, 0
- Alternate Carbon and Nitrogen source, Amines and Polyamines Metabolism: 1, 0
- Sulfite metabolism: 1, 0
- Butanoate metabolism: 1, 0
- Fatty acid oxidation: 1, 0
- Selenoamino acid metabolism: 1, 0
- Sulfur metabolism: 1, 0
- Cofactor and Prosthetic Group Metabolism: 1, 0
- Glycine, serine, alanine, and threonine metabolism: 1, 0
- Nucleotides and nucleic acids: 1, 0